A KEGG organism pathway
Organism: Pseudorhizobium flavum (Prokaryotes > Bacteria > Alphaproteobacteria > Pseudorhizobium)
Derived from the reference map by orthology, which does not show that the pathway is active here.
Only part of this genome's gene assignments is listed here.

## Reaction sequence 1
1) Acetyl-[acyl-carrier protein] + Malonyl-[acyl-carrier protein] => Acetoacetyl-[acp]. Acetyl-[acyl-carrier protein] + Malonyl-[acyl-carrier protein] <=> Acetoacetyl-[acp] + CO2 + Acyl-carrier protein (R04355, EC 2.3.1.179, 2.3.1.41). Catalysed by 3-oxoacyl-[acyl-carrier-protein] synthase I: RFYW14_03994; 3-oxoacyl-[acyl-carrier-protein] synthase II: RFYW14_01295, RFYW14_02057, RFYW14_02058.
2) Acetoacetyl-[acp] => (3R)-3-Hydroxybutanoyl-[acyl-carrier protein]. (3R)-3-Hydroxybutanoyl-[acyl-carrier protein] + NADP+ <=> Acetoacetyl-[acp] + NADPH + H+ (R04533, EC 1.1.1.100). Catalysed by 3-oxoacyl-[acyl-carrier protein] reductase: RFYW14_00150, RFYW14_00904, RFYW14_01128, RFYW14_01293, RFYW14_02881.
3) (3R)-3-Hydroxybutanoyl-[acyl-carrier protein] => But-2-enoyl-[acyl-carrier protein]. (3R)-3-Hydroxybutanoyl-[acyl-carrier protein] <=> But-2-enoyl-[acyl-carrier protein] + H2O (R04428, EC 4.2.1.59). Catalysed by 3-hydroxyacyl-[acyl-carrier protein] dehydratase / trans-2-decenoyl-[acyl-carrier protein] isomerase: RFYW14_03995; 3-hydroxyacyl-[acyl-carrier-protein] dehydratase: RFYW14_01665, RFYW14_02059.
4) But-2-enoyl-[acyl-carrier protein] => Butyryl-[acp]. Butyryl-[acp] + NAD+ <=> But-2-enoyl-[acyl-carrier protein] + NADH + H+ (R04429, EC 1.3.1.9). Catalysed by enoyl-[acyl-carrier protein] reductase I: RFYW14_00801, RFYW14_03993. Alternatively: Butyryl-[acp] + NADP+ <=> But-2-enoyl-[acyl-carrier protein] + NADPH + H+ (R04430, EC 1.3.1.10). Catalysed by enoyl-[acyl-carrier protein] reductase I: RFYW14_00801, RFYW14_03993.
5) Butyryl-[acp] + Malonyl-[acyl-carrier protein] => 3-Oxohexanoyl-[acp]. Butyryl-[acp] + Malonyl-[acyl-carrier protein] <=> 3-Oxohexanoyl-[acp] + CO2 + Acyl-carrier protein (R04952, EC 2.3.1.179, 2.3.1.41). Catalysed by 3-oxoacyl-[acyl-carrier-protein] synthase I: RFYW14_03994; 3-oxoacyl-[acyl-carrier-protein] synthase II: RFYW14_01295, RFYW14_02057, RFYW14_02058.
6) 3-Oxohexanoyl-[acp] => (3R)-3-Hydroxyhexanoyl-[acyl-carrier protein]. (3R)-3-Hydroxyhexanoyl-[acyl-carrier protein] + NADP+ <=> 3-Oxohexanoyl-[acp] + NADPH + H+ (R04953, EC 1.1.1.100). Catalysed by 3-oxoacyl-[acyl-carrier protein] reductase: RFYW14_00150, RFYW14_00904, RFYW14_01128, RFYW14_01293, RFYW14_02881.
7) (3R)-3-Hydroxyhexanoyl-[acyl-carrier protein] => trans-Hex-2-enoyl-[acp]. (3R)-3-Hydroxyhexanoyl-[acyl-carrier protein] <=> trans-Hex-2-enoyl-[acp] + H2O (R04954, EC 4.2.1.59). Catalysed by 3-hydroxyacyl-[acyl-carrier protein] dehydratase / trans-2-decenoyl-[acyl-carrier protein] isomerase: RFYW14_03995; 3-hydroxyacyl-[acyl-carrier-protein] dehydratase: RFYW14_01665, RFYW14_02059.
8) trans-Hex-2-enoyl-[acp] => Hexanoyl-[acp]. Hexanoyl-[acp] + NAD+ <=> trans-Hex-2-enoyl-[acp] + NADH + H+ (R04955, EC 1.3.1.9). Catalysed by enoyl-[acyl-carrier protein] reductase I: RFYW14_00801, RFYW14_03993. Alternatively: Hexanoyl-[acp] + NADP+ <=> trans-Hex-2-enoyl-[acp] + NADPH + H+ (R04956, EC 1.3.1.10). Catalysed by enoyl-[acyl-carrier protein] reductase I: RFYW14_00801, RFYW14_03993.
9) Hexanoyl-[acp] + Malonyl-[acyl-carrier protein] => 3-Oxooctanoyl-[acp]. Hexanoyl-[acp] + Malonyl-[acyl-carrier protein] <=> 3-Oxooctanoyl-[acp] + CO2 + Acyl-carrier protein (R04957, EC 2.3.1.179, 2.3.1.41). Catalysed by 3-oxoacyl-[acyl-carrier-protein] synthase I: RFYW14_03994; 3-oxoacyl-[acyl-carrier-protein] synthase II: RFYW14_01295, RFYW14_02057, RFYW14_02058.
10) 3-Oxooctanoyl-[acp] => (3R)-3-Hydroxyoctanoyl-[acyl-carrier protein]. (3R)-3-Hydroxyoctanoyl-[acyl-carrier protein] + NADP+ <=> 3-Oxooctanoyl-[acp] + NADPH + H+ (R04536, EC 1.1.1.100). Catalysed by 3-oxoacyl-[acyl-carrier protein] reductase: RFYW14_00150, RFYW14_00904, RFYW14_01128, RFYW14_01293, RFYW14_02881.
11) (3R)-3-Hydroxyoctanoyl-[acyl-carrier protein] => trans-Oct-2-enoyl-[acp]. (3R)-3-Hydroxyoctanoyl-[acyl-carrier protein] <=> trans-Oct-2-enoyl-[acp] + H2O (R04537, EC 4.2.1.59). Catalysed by 3-hydroxyacyl-[acyl-carrier protein] dehydratase / trans-2-decenoyl-[acyl-carrier protein] isomerase: RFYW14_03995; 3-hydroxyacyl-[acyl-carrier-protein] dehydratase: RFYW14_01665, RFYW14_02059.
12) trans-Oct-2-enoyl-[acp] => Octanoyl-[acp]. Octanoyl-[acp] + NAD+ <=> trans-Oct-2-enoyl-[acp] + NADH + H+ (R04958, EC 1.3.1.9). Catalysed by enoyl-[acyl-carrier protein] reductase I: RFYW14_00801, RFYW14_03993. Alternatively: Octanoyl-[acp] + NADP+ <=> trans-Oct-2-enoyl-[acp] + NADPH + H+ (R04959, EC 1.3.1.10). Catalysed by enoyl-[acyl-carrier protein] reductase I: RFYW14_00801, RFYW14_03993.
13) Octanoyl-[acp] + Malonyl-[acyl-carrier protein] => 3-Oxodecanoyl-[acp]. Octanoyl-[acp] + Malonyl-[acyl-carrier protein] <=> 3-Oxodecanoyl-[acp] + CO2 + Acyl-carrier protein (R04960, EC 2.3.1.179, 2.3.1.41). Catalysed by 3-oxoacyl-[acyl-carrier-protein] synthase I: RFYW14_03994; 3-oxoacyl-[acyl-carrier-protein] synthase II: RFYW14_01295, RFYW14_02057, RFYW14_02058.
14) 3-Oxodecanoyl-[acp] => (3R)-3-Hydroxydecanoyl-[acyl-carrier protein]. (3R)-3-Hydroxydecanoyl-[acyl-carrier protein] + NADP+ <=> 3-Oxodecanoyl-[acp] + NADPH (R04534, EC 1.1.1.100). Catalysed by 3-oxoacyl-[acyl-carrier protein] reductase: RFYW14_00150, RFYW14_00904, RFYW14_01128, RFYW14_01293, RFYW14_02881.
15) (3R)-3-Hydroxydecanoyl-[acyl-carrier protein] => trans-Dec-2-enoyl-[acp]. (3R)-3-Hydroxydecanoyl-[acyl-carrier protein] <=> trans-Dec-2-enoyl-[acp] + H2O (R04535, EC 4.2.1.59). Catalysed by 3-hydroxyacyl-[acyl-carrier protein] dehydratase / trans-2-decenoyl-[acyl-carrier protein] isomerase: RFYW14_03995; 3-hydroxyacyl-[acyl-carrier-protein] dehydratase: RFYW14_01665, RFYW14_02059.
16) trans-Dec-2-enoyl-[acp] => Decanoyl-[acp]. Decanoyl-[acp] + NAD+ <=> trans-Dec-2-enoyl-[acp] + NADH + H+ (R04961, EC 1.3.1.9). Catalysed by enoyl-[acyl-carrier protein] reductase I: RFYW14_00801, RFYW14_03993. Alternatively: Decanoyl-[acp] + NADP+ <=> trans-Dec-2-enoyl-[acp] + NADPH + H+ (R04962, EC 1.3.1.10). Catalysed by enoyl-[acyl-carrier protein] reductase I: RFYW14_00801, RFYW14_03993.
17) Decanoyl-[acp] + Malonyl-[acyl-carrier protein] => 3-Oxododecanoyl-[acp]. Decanoyl-[acp] + Malonyl-[acyl-carrier protein] <=> 3-Oxododecanoyl-[acp] + CO2 + Acyl-carrier protein (R04963, EC 2.3.1.179, 2.3.1.41). Catalysed by 3-oxoacyl-[acyl-carrier-protein] synthase I: RFYW14_03994; 3-oxoacyl-[acyl-carrier-protein] synthase II: RFYW14_01295, RFYW14_02057, RFYW14_02058.
18) 3-Oxododecanoyl-[acp] => (3R)-3-Hydroxydodecanoyl-[acyl-carrier protein]. (3R)-3-Hydroxydodecanoyl-[acyl-carrier protein] + NADP+ <=> 3-Oxododecanoyl-[acp] + NADPH + H+ (R04964, EC 1.1.1.100). Catalysed by 3-oxoacyl-[acyl-carrier protein] reductase: RFYW14_00150, RFYW14_00904, RFYW14_01128, RFYW14_01293, RFYW14_02881.
19) (3R)-3-Hydroxydodecanoyl-[acyl-carrier protein] => trans-Dodec-2-enoyl-[acp]. (3R)-3-Hydroxydodecanoyl-[acyl-carrier protein] <=> trans-Dodec-2-enoyl-[acp] + H2O (R04965, EC 4.2.1.59). Catalysed by 3-hydroxyacyl-[acyl-carrier protein] dehydratase / trans-2-decenoyl-[acyl-carrier protein] isomerase: RFYW14_03995; 3-hydroxyacyl-[acyl-carrier-protein] dehydratase: RFYW14_01665, RFYW14_02059.
20) trans-Dodec-2-enoyl-[acp] => Dodecanoyl-[acyl-carrier protein]. Dodecanoyl-[acyl-carrier protein] + NAD+ <=> trans-Dodec-2-enoyl-[acp] + NADH + H+ (R04724, EC 1.3.1.9). Catalysed by enoyl-[acyl-carrier protein] reductase I: RFYW14_00801, RFYW14_03993. Alternatively: Dodecanoyl-[acyl-carrier protein] + NADP+ <=> trans-Dodec-2-enoyl-[acp] + NADPH + H+ (R04725, EC 1.3.1.10). Catalysed by enoyl-[acyl-carrier protein] reductase I: RFYW14_00801, RFYW14_03993.
21) Dodecanoyl-[acyl-carrier protein] + Malonyl-[acyl-carrier protein] => 3-Oxotetradecanoyl-[acp]. Dodecanoyl-[acyl-carrier protein] + Malonyl-[acyl-carrier protein] <=> 3-Oxotetradecanoyl-[acp] + CO2 + Acyl-carrier protein (R04726, EC 2.3.1.179, 2.3.1.41). Catalysed by 3-oxoacyl-[acyl-carrier-protein] synthase I: RFYW14_03994; 3-oxoacyl-[acyl-carrier-protein] synthase II: RFYW14_01295, RFYW14_02057, RFYW14_02058.
22) 3-Oxotetradecanoyl-[acp] => (3R)-3-Hydroxytetradecanoyl-[acyl-carrier protein]. (3R)-3-Hydroxytetradecanoyl-[acyl-carrier protein] + NADP+ <=> 3-Oxotetradecanoyl-[acp] + NADPH + H+ (R04566, EC 1.1.1.100). Catalysed by 3-oxoacyl-[acyl-carrier protein] reductase: RFYW14_00150, RFYW14_00904, RFYW14_01128, RFYW14_01293, RFYW14_02881.
23) (3R)-3-Hydroxytetradecanoyl-[acyl-carrier protein] => trans-Tetradec-2-enoyl-[acp]. (3R)-3-Hydroxytetradecanoyl-[acyl-carrier protein] <=> trans-Tetradec-2-enoyl-[acp] + H2O (R04568, EC 4.2.1.59). Catalysed by 3-hydroxyacyl-[acyl-carrier protein] dehydratase / trans-2-decenoyl-[acyl-carrier protein] isomerase: RFYW14_03995; 3-hydroxyacyl-[acyl-carrier-protein] dehydratase: RFYW14_01665, RFYW14_02059.
24) trans-Tetradec-2-enoyl-[acp] => Tetradecanoyl-[acp]. Tetradecanoyl-[acp] + NAD+ <=> trans-Tetradec-2-enoyl-[acp] + NADH + H+ (R04966, EC 1.3.1.9). Catalysed by enoyl-[acyl-carrier protein] reductase I: RFYW14_00801, RFYW14_03993. Alternatively: Tetradecanoyl-[acp] + NADP+ <=> trans-Tetradec-2-enoyl-[acp] + NADPH + H+ (R04967, EC 1.3.1.10). Catalysed by enoyl-[acyl-carrier protein] reductase I: RFYW14_00801, RFYW14_03993.
25) Tetradecanoyl-[acp] + Malonyl-[acyl-carrier protein] => 3-Oxohexadecanoyl-[acp]. Tetradecanoyl-[acp] + Malonyl-[acyl-carrier protein] <=> 3-Oxohexadecanoyl-[acp] + CO2 + Acyl-carrier protein (R04968, EC 2.3.1.179, 2.3.1.41). Catalysed by 3-oxoacyl-[acyl-carrier-protein] synthase I: RFYW14_03994; 3-oxoacyl-[acyl-carrier-protein] synthase II: RFYW14_01295, RFYW14_02057, RFYW14_02058.
26) 3-Oxohexadecanoyl-[acp] => (3R)-3-Hydroxypalmitoyl-[acyl-carrier protein]. (3R)-3-Hydroxypalmitoyl-[acyl-carrier protein] + NADP+ <=> 3-Oxohexadecanoyl-[acp] + NADPH + H+ (R04543, EC 1.1.1.100). Catalysed by 3-oxoacyl-[acyl-carrier protein] reductase: RFYW14_00150, RFYW14_00904, RFYW14_01128, RFYW14_01293, RFYW14_02881.
27) (3R)-3-Hydroxypalmitoyl-[acyl-carrier protein] => trans-Hexadec-2-enoyl-[acp]. (3R)-3-Hydroxypalmitoyl-[acyl-carrier protein] <=> trans-Hexadec-2-enoyl-[acp] + H2O (R04544, EC 4.2.1.59). Catalysed by 3-hydroxyacyl-[acyl-carrier protein] dehydratase / trans-2-decenoyl-[acyl-carrier protein] isomerase: RFYW14_03995; 3-hydroxyacyl-[acyl-carrier-protein] dehydratase: RFYW14_01665, RFYW14_02059.
28) trans-Hexadec-2-enoyl-[acp] => Hexadecanoyl-[acp]. Hexadecanoyl-[acp] + NAD+ <=> trans-Hexadec-2-enoyl-[acp] + NADH + H+ (R04969, EC 1.3.1.9). Catalysed by enoyl-[acyl-carrier protein] reductase I: RFYW14_00801, RFYW14_03993. Alternatively: Hexadecanoyl-[acp] + NADP+ <=> trans-Hexadec-2-enoyl-[acp] + NADPH + H+ (R04970, EC 1.3.1.10). Catalysed by enoyl-[acyl-carrier protein] reductase I: RFYW14_00801, RFYW14_03993.

## Reaction sequence 2 (genes listed for only part of it)
1) Acetyl-CoA => Malonyl-CoA. ATP + Acetyl-CoA + HCO3- <=> ADP + Orthophosphate + Malonyl-CoA (R00742, EC 6.4.1.2). Catalysed by acetyl-CoA carboxylase, biotin carboxylase subunit: RFYW14_01494; acetyl-CoA carboxylase carboxyl transferase subunit alpha: RFYW14_03342; acetyl-CoA carboxylase carboxyl transferase subunit beta: RFYW14_03735; acetyl-CoA carboxylase biotin carboxyl carrier protein: RFYW14_01495.
2) Malonyl-CoA => Malonyl-[acyl-carrier protein]. Malonyl-CoA + Acyl-carrier protein <=> CoA + Malonyl-[acyl-carrier protein] (R01626, EC 2.3.1.39). Catalysed by [acyl-carrier-protein] S-malonyltransferase: RFYW14_01292.
3) From the substrate of step 1: Acetyl-CoA => Acetyl-[acyl-carrier protein]. Reaction R01624.
4) Acetyl-[acyl-carrier protein] + Malonyl-[acyl-carrier protein] => Acetoacetyl-[acp]. Reaction R04355 (RFYW14_03994, RFYW14_01295, RFYW14_02057, RFYW14_02058), as in step 1 of reaction sequence 1.
Alternative to steps 3-4: Acetyl-CoA + Malonyl-[acyl-carrier protein] => Acetoacetyl-[acp]. Acetyl-CoA + Malonyl-[acyl-carrier protein] <=> Acetoacetyl-[acp] + CoA + CO2 (R10707, EC 2.3.1.180). Catalysed by 3-oxoacyl-[acyl-carrier-protein] synthase III: RFYW14_01378.

## Reaction sequence 3 (genes listed for only part of it)
1) Palmitoyl-CoA => trans-Hexadec-2-enoyl-CoA. Palmitoyl-CoA + FAD <=> trans-Hexadec-2-enoyl-CoA + FADH2 (R01279, EC 1.3.8.7). Catalysed by acyl-CoA dehydrogenase: RFYW14_00017, RFYW14_04030, RFYW14_04031.
2) trans-Hexadec-2-enoyl-CoA <=> (S)-3-Hydroxyhexadecanoyl-CoA. (S)-3-Hydroxyhexadecanoyl-CoA <=> trans-Hexadec-2-enoyl-CoA + H2O (R04738, EC 4.2.1.17). Catalysed by enoyl-CoA hydratase: RFYW14_00278; 3-hydroxyacyl-CoA dehydrogenase / enoyl-CoA hydratase / 3-hydroxybutyryl-CoA epimerase: RFYW14_00399.
3) (S)-3-Hydroxyhexadecanoyl-CoA <=> 3-Oxopalmitoyl-CoA. (S)-3-Hydroxyhexadecanoyl-CoA + NAD+ <=> 3-Oxopalmitoyl-CoA + NADH + H+ (R04737, EC 1.1.1.35). Catalysed by 3-hydroxyacyl-CoA dehydrogenase / enoyl-CoA hydratase / 3-hydroxybutyryl-CoA epimerase: RFYW14_00399; 3-hydroxyacyl-CoA dehydrogenase: RFYW14_00015, RFYW14_02132.
4) 3-Oxopalmitoyl-CoA <=> Tetradecanoyl-CoA + Acetyl-CoA. Reaction R03991.
5) Tetradecanoyl-CoA => trans-Tetradec-2-enoyl-CoA. Tetradecanoyl-CoA + FAD <=> trans-Tetradec-2-enoyl-CoA + FADH2 (R03990, EC 1.3.8.7). Catalysed by acyl-CoA dehydrogenase: RFYW14_00017, RFYW14_04030, RFYW14_04031.
6) trans-Tetradec-2-enoyl-CoA <=> (S)-3-Hydroxytetradecanoyl-CoA. (S)-3-Hydroxytetradecanoyl-CoA <=> trans-Tetradec-2-enoyl-CoA + H2O (R04740, EC 4.2.1.17). Catalysed by enoyl-CoA hydratase: RFYW14_00278; 3-hydroxyacyl-CoA dehydrogenase / enoyl-CoA hydratase / 3-hydroxybutyryl-CoA epimerase: RFYW14_00399.
7) (S)-3-Hydroxytetradecanoyl-CoA <=> 3-Oxotetradecanoyl-CoA. (S)-3-Hydroxytetradecanoyl-CoA + NAD+ <=> 3-Oxotetradecanoyl-CoA + NADH (R04739, EC 1.1.1.35). Catalysed by 3-hydroxyacyl-CoA dehydrogenase / enoyl-CoA hydratase / 3-hydroxybutyryl-CoA epimerase: RFYW14_00399; 3-hydroxyacyl-CoA dehydrogenase: RFYW14_00015, RFYW14_02132.
8) 3-Oxotetradecanoyl-CoA <=> Lauroyl-CoA + Acetyl-CoA. Reaction R03858.
9) Lauroyl-CoA => 2-trans-Dodecenoyl-CoA. Lauroyl-CoA + FAD <=> 2-trans-Dodecenoyl-CoA + FADH2 (R03857, EC 1.3.8.7). Catalysed by acyl-CoA dehydrogenase: RFYW14_00017, RFYW14_04030, RFYW14_04031.
10) 2-trans-Dodecenoyl-CoA <=> (S)-3-Hydroxydodecanoyl-CoA. (S)-3-Hydroxydodecanoyl-CoA <=> 2-trans-Dodecenoyl-CoA + H2O (R04170, EC 4.2.1.17). Catalysed by enoyl-CoA hydratase: RFYW14_00278; 3-hydroxyacyl-CoA dehydrogenase / enoyl-CoA hydratase / 3-hydroxybutyryl-CoA epimerase: RFYW14_00399.
11) (S)-3-Hydroxydodecanoyl-CoA <=> 3-Oxododecanoyl-CoA. (S)-3-Hydroxydodecanoyl-CoA + NAD+ <=> 3-Oxododecanoyl-CoA + NADH + H+ (R04741, EC 1.1.1.35). Catalysed by 3-hydroxyacyl-CoA dehydrogenase / enoyl-CoA hydratase / 3-hydroxybutyryl-CoA epimerase: RFYW14_00399; 3-hydroxyacyl-CoA dehydrogenase: RFYW14_00015, RFYW14_02132.
12) 3-Oxododecanoyl-CoA <=> Decanoyl-CoA + Acetyl-CoA. Reaction R04742.
13) Decanoyl-CoA => trans-Dec-2-enoyl-CoA. Decanoyl-CoA + FAD <=> trans-Dec-2-enoyl-CoA + FADH2 (R04754, EC 1.3.8.7). Catalysed by acyl-CoA dehydrogenase: RFYW14_00017, RFYW14_04030, RFYW14_04031.
14) trans-Dec-2-enoyl-CoA <=> (S)-Hydroxydecanoyl-CoA. (S)-Hydroxydecanoyl-CoA <=> trans-Dec-2-enoyl-CoA + H2O (R04744, EC 4.2.1.17). Catalysed by enoyl-CoA hydratase: RFYW14_00278; 3-hydroxyacyl-CoA dehydrogenase / enoyl-CoA hydratase / 3-hydroxybutyryl-CoA epimerase: RFYW14_00399.
15) (S)-Hydroxydecanoyl-CoA <=> 3-Oxodecanoyl-CoA. (S)-Hydroxydecanoyl-CoA + NAD+ <=> 3-Oxodecanoyl-CoA + NADH + H+ (R04743, EC 1.1.1.35). Catalysed by 3-hydroxyacyl-CoA dehydrogenase: RFYW14_00015, RFYW14_02132.
16) 3-Oxodecanoyl-CoA <=> Octanoyl-CoA + Acetyl-CoA. Reaction R03778.
17) Octanoyl-CoA => trans-Oct-2-enoyl-CoA. Octanoyl-CoA + FAD <=> trans-Oct-2-enoyl-CoA + FADH2 (R03777, EC 1.3.8.7). Catalysed by acyl-CoA dehydrogenase: RFYW14_00017, RFYW14_04030, RFYW14_04031.
18) trans-Oct-2-enoyl-CoA <=> (S)-3-Hydroxyoctanoyl-CoA. (S)-3-Hydroxyoctanoyl-CoA <=> trans-Oct-2-enoyl-CoA + H2O (R04746, EC 4.2.1.17). Catalysed by enoyl-CoA hydratase: RFYW14_00278; 3-hydroxyacyl-CoA dehydrogenase / enoyl-CoA hydratase / 3-hydroxybutyryl-CoA epimerase: RFYW14_00399.
19) (S)-3-Hydroxyoctanoyl-CoA <=> 3-Oxooctanoyl-CoA. (S)-3-Hydroxyoctanoyl-CoA + NAD+ <=> 3-Oxooctanoyl-CoA + NADH + H+ (R04745, EC 1.1.1.35). Catalysed by 3-hydroxyacyl-CoA dehydrogenase / enoyl-CoA hydratase / 3-hydroxybutyryl-CoA epimerase: RFYW14_00399; 3-hydroxyacyl-CoA dehydrogenase: RFYW14_00015, RFYW14_02132.
20) 3-Oxooctanoyl-CoA <=> Hexanoyl-CoA + Acetyl-CoA. Reaction R04747.
21) Hexanoyl-CoA => trans-Hex-2-enoyl-CoA. Hexanoyl-CoA + FAD <=> trans-Hex-2-enoyl-CoA + FADH2 (R04751, EC 1.3.8.1, 1.3.8.7). Catalysed by butyryl-CoA dehydrogenase: RFYW14_04499; acyl-CoA dehydrogenase: RFYW14_00017, RFYW14_04030, RFYW14_04031.
22) trans-Hex-2-enoyl-CoA <=> (S)-Hydroxyhexanoyl-CoA. (S)-Hydroxyhexanoyl-CoA <=> trans-Hex-2-enoyl-CoA + H2O (R04749, EC 4.2.1.17). Catalysed by enoyl-CoA hydratase: RFYW14_00278; 3-hydroxyacyl-CoA dehydrogenase / enoyl-CoA hydratase / 3-hydroxybutyryl-CoA epimerase: RFYW14_00399.
23) (S)-Hydroxyhexanoyl-CoA <=> 3-Oxohexanoyl-CoA. (S)-Hydroxyhexanoyl-CoA + NAD+ <=> 3-Oxohexanoyl-CoA + NADH + H+ (R04748, EC 1.1.1.35). Catalysed by 3-hydroxyacyl-CoA dehydrogenase / enoyl-CoA hydratase / 3-hydroxybutyryl-CoA epimerase: RFYW14_00399; 3-hydroxyacyl-CoA dehydrogenase: RFYW14_00015, RFYW14_02132.
24) 3-Oxohexanoyl-CoA <=> Butanoyl-CoA + Acetyl-CoA. Acetyl-CoA + Butanoyl-CoA <=> CoA + 3-Oxohexanoyl-CoA (R01177, EC 2.3.1.9). Catalysed by acetyl-CoA C-acetyltransferase: RFYW14_00398, RFYW14_03496, RFYW14_03524, RFYW14_04439.
25) Butanoyl-CoA <=> Crotonoyl-CoA. Butanoyl-CoA + FAD <=> FADH2 + Crotonoyl-CoA (R01175, EC 1.3.8.1, 1.3.8.7). Catalysed by butyryl-CoA dehydrogenase: RFYW14_04499; acyl-CoA dehydrogenase: RFYW14_00017, RFYW14_04030, RFYW14_04031.
26) Crotonoyl-CoA <=> (S)-3-Hydroxybutanoyl-CoA. (S)-3-Hydroxybutanoyl-CoA <=> Crotonoyl-CoA + H2O (R03026, EC 4.2.1.17). Catalysed by enoyl-CoA hydratase: RFYW14_00278; 3-hydroxyacyl-CoA dehydrogenase / enoyl-CoA hydratase / 3-hydroxybutyryl-CoA epimerase: RFYW14_00399.
27) (S)-3-Hydroxybutanoyl-CoA <=> Acetoacetyl-CoA. (S)-3-Hydroxybutanoyl-CoA + NAD+ <=> Acetoacetyl-CoA + NADH + H+ (R01975, EC 1.1.1.35). Catalysed by 3-hydroxyacyl-CoA dehydrogenase / enoyl-CoA hydratase / 3-hydroxybutyryl-CoA epimerase: RFYW14_00399; 3-hydroxyacyl-CoA dehydrogenase: RFYW14_00015, RFYW14_02132.
28) Acetoacetyl-CoA <=> Acetyl-CoA. 2 Acetyl-CoA <=> CoA + Acetoacetyl-CoA (R00238, EC 2.3.1.9). Catalysed by acetyl-CoA C-acetyltransferase: RFYW14_00398, RFYW14_03496, RFYW14_03524, RFYW14_04439.

## Further reactions
Hexadecanoic acid => Palmitoyl-CoA. ATP + Hexadecanoic acid + CoA <=> AMP + Palmitoyl-CoA + Diphosphate (R01280, EC 6.2.1.3). Catalysed by long-chain-fatty-acid---CoA ligase: RFYW14_00342, RFYW14_04428.
Hexadecanoyl-[acp] => 3-Oxostearoyl-[acp]. Hexadecanoyl-[acp] + Malonyl-[acyl-carrier protein] <=> 3-Oxostearoyl-[acp] + Acyl-carrier protein + CO2 (R07762, EC 2.3.1.179, 2.3.1.41). Catalysed by 3-oxoacyl-[acyl-carrier-protein] synthase I: RFYW14_03994; 3-oxoacyl-[acyl-carrier-protein] synthase II: RFYW14_01295, RFYW14_02057, RFYW14_02058.
3-Oxostearoyl-[acp] => (3R)-3-Hydroxyoctadecanoyl-[acyl-carrier protein]. 3-Oxostearoyl-[acp] + NADPH + H+ <=> (3R)-3-Hydroxyoctadecanoyl-[acyl-carrier protein] + NADP+ (R07763, EC 1.1.1.100). Catalysed by 3-oxoacyl-[acyl-carrier protein] reductase: RFYW14_00150, RFYW14_00904, RFYW14_01128, RFYW14_01293, RFYW14_02881.
(3R)-3-Hydroxyoctadecanoyl-[acyl-carrier protein] => (2E)-Octadecenoyl-[acp]. (3R)-3-Hydroxyoctadecanoyl-[acyl-carrier protein] <=> (2E)-Octadecenoyl-[acp] + H2O (R07764, EC 2.3.1.-, 4.2.1.-). Catalysed by 3-hydroxyacyl-[acyl-carrier-protein] dehydratase: RFYW14_01665, RFYW14_02059.
(2E)-Octadecenoyl-[acp] => Octadecanoyl-[acyl-carrier protein]. (2E)-Octadecenoyl-[acp] + NADH + H+ <=> Octadecanoyl-[acyl-carrier protein] + NAD+ (R07765, EC 1.3.1.9). Catalysed by enoyl-[acyl-carrier protein] reductase I: RFYW14_00801, RFYW14_03993.

The pathway described above: Fatty acid metabolism - Pseudorhizobium flavum
KEGG pathway rfv01212
Class: Pathway map

## Modules complete in this genome
beta-Oxidation, acyl-CoA synthesis (M00086)
Fatty acid biosynthesis, initiation (M00082)
Fatty acid biosynthesis, elongation (M00083)
